One subsystem of 260223_iJN1463_updated_6 (AzizBenA/iJN1463_plastic_producer), a genome-scale metabolic model of Pseudomonas putida KT2440: 15 reactions and 11 genes.
The model file names no subsystems; reactions are grouped by the subsystem or pathway that their identifiers have in BiGG, VMH, KEGG or MetaCyc, so a group may be only a fragment of its pathway.

reaction | equation | compartment | EC | gene rule | PMID
Murein polymerizing transglycosylase | 2 Undecaprenyl-diphospho-N-acetylmuramoyl-(N-acetylglucosamine)-L-ala-D-glu-meso-2,6-diaminopimeloyl-D-ala-D-ala [cytosol] -> 2 H+ [cytosol] + Two linked disacharide pentapeptide murein units (uncrosslinked, middle of chain) [periplasm] + 2 Undecaprenyl diphosphate [cytosol] | several | - | (pbpC [PP_0572] and ftsW [PP_1336] and murJ [PP_0601]) or (mrcB [PP_4683] and ftsW [PP_1336] and murJ [PP_0601]) or (mrcA [PP_5084] and ftsW [PP_1336] and murJ [PP_0601]) or (mtgA [PP_5107] and ftsW [PP_1336] and murJ [PP_0601]) | -
Murein crosslinking transpeptidase 1A:(A2pm->D-ala) (periplasm) | Two linked disacharide pentapeptide murein units (uncrosslinked, middle of chain) -> D-Alanine + Two disacharide linked murein units, pentapeptide crosslinked tetrapeptide (A2pm->D-ala) (middle of chain) | periplasm | - | mrcA [PP_5084] or mrcB [PP_4683] or mrdA-I [PP_3741] or mrdA-II [PP_4807] or ftsI [PP_1331] | -
Murein D,D-carboxypeptidase (murein5px4p) (periplasm) | H2O + Two disacharide linked murein units, pentapeptide crosslinked tetrapeptide (A2pm->D-ala) (middle of chain) -> D-Alanine + Two disacharide linked murein units, tetrapeptide corsslinked tetrapeptide (A2pm->D-ala) (middle of chain) | periplasm | 3.4.16.4 | dacA [PP_4803] or dacB [PP_2098] | -
Murein L,D-carboxypeptidase (murein5px4p) (periplasm) | H2O + Two disacharide linked murein units, pentapeptide crosslinked tetrapeptide (A2pm->D-ala) (middle of chain) -> D-Alanyl-D-alanine + Two disacharide linked murein units, tripeptide crosslinked tetrapeptide (A2pm->D-ala) (middle of chain) | periplasm | 3.4.17.13 | - | -
Murein crosslinking transpeptidase 1B:(A2pm->A2pm) (periplasm) | Two linked disacharide pentapeptide murein units (uncrosslinked, middle of chain) -> D-Alanyl-D-alanine + Two disacharide linked murein units, pentapeptide corsslinked tripeptide (A2pm->A2pm) (middle of chain) | periplasm | - | mrcA [PP_5084] or mrcB [PP_4683] | -
Murein L,D-carboxypeptidase (murein5px3p) (periplasm) | H2O + Two disacharide linked murein units, pentapeptide corsslinked tripeptide (A2pm->A2pm) (middle of chain) -> D-Alanyl-D-alanine + Two disacharide linked murein units, tripeptide crosslinked tripeptide (A2pm->A2pm) (middle of chain) | periplasm | 3.4.17.13 | - | -
Murein D,D-carboxypeptidase (murein5p5p) (periplasm) | H2O + Two linked disacharide pentapeptide murein units (uncrosslinked, middle of chain) -> D-Alanine + Two linked disacharide pentapeptide and tetrapeptide murein units (uncrosslinked, middle of chain) | periplasm | 3.4.16.4 | dacB [PP_2098] or dacA [PP_4803] | -
Murein D,D-carboxypeptidase (murein5p4p) (periplasm) | H2O + Two linked disacharide pentapeptide and tetrapeptide murein units (uncrosslinked, middle of chain) -> D-Alanine + Two linked disacharide tetrapeptide murein units (uncrosslinked, middle of chain) | periplasm | 3.4.16.4 | dacA [PP_4803] or dacB [PP_2098] | -
Murein L,D-carboxypeptidase (murein4p4p) (periplasm) | H2O + Two linked disacharide tetrapeptide murein units (uncrosslinked, middle of chain) -> D-Alanine + Two linked disacharide tetrapeptide and tripeptide murein units (uncrosslinked, middle of chain) | periplasm | 3.4.17.13 | - | -
Murein L,D-carboxypeptidase (murein4p3p) (periplasm) | H2O + Two linked disacharide tetrapeptide and tripeptide murein units (uncrosslinked, middle of chain) -> D-Alanine + Two linked disacharide tripeptide murein units (uncrosslinked, middle of chain) | periplasm | 3.4.17.13 | - | -
Murein L,D-carboxypeptidase (murein5p5p) (periplasm) | H2O + Two linked disacharide pentapeptide murein units (uncrosslinked, middle of chain) -> D-Alanyl-D-alanine + Two linked disacharide pentapeptide and tripeptide murein units (uncrosslinked, middle of chain) | periplasm | 3.4.17.13 | - | -
Murein D,D-carboxypeptidase (murein5p3p) (periplasm) | H2O + Two linked disacharide pentapeptide and tripeptide murein units (uncrosslinked, middle of chain) -> D-Alanine + Two linked disacharide tetrapeptide and tripeptide murein units (uncrosslinked, middle of chain) | periplasm | 3.4.16.4 | dacB [PP_2098] or dacA [PP_4803] | -
Murein polymerizing transglycosylase 2 (three linked units) | Two linked disacharide pentapeptide murein units (uncrosslinked, middle of chain) [periplasm] + Undecaprenyl-diphospho-N-acetylmuramoyl-(N-acetylglucosamine)-L-ala-D-glu-meso-2,6-diaminopimeloyl-D-ala-D-ala [cytosol] -> H+ [cytosol] + Three linked disacharide pentapeptide murein units (uncrosslinked, middle of chain) [periplasm] + Undecaprenyl diphosphate [cytosol] | several | - | (pbpC [PP_0572] and ftsW [PP_1336] and murJ [PP_0601]) or (mrcB [PP_4683] and ftsW [PP_1336] and murJ [PP_0601]) or (mrcA [PP_5084] and ftsW [PP_1336] and murJ [PP_0601]) or (mtgA [PP_5107] and ftsW [PP_1336] and murJ [PP_0601]) | -
Murein crosslinking transpeptidase 1A:(A2pm->D-ala) (periplasm) | Three linked disacharide pentapeptide murein units (uncrosslinked, middle of chain) -> 2 D-Alanine + Three disacharide linked murein units (pentapeptide crosslinked tetrapeptide (A2pm->D-ala) tetrapeptide corsslinked tetrapeptide (A2pm->D-ala)) (middle of chain) | periplasm | - | ftsI [PP_1331] or mrcA [PP_5084] or mrdA-I [PP_3741] or mrcB [PP_4683] | -
Murein D,D-carboxypeptidase (murein5px4px4p) (periplasm) | H2O + Three disacharide linked murein units (pentapeptide crosslinked tetrapeptide (A2pm->D-ala) tetrapeptide corsslinked tetrapeptide (A2pm->D-ala)) (middle of chain) -> D-Alanine + Three disacharide linked murein units (tetrapeptide crosslinked tetrapeptide (A2pm->D-ala) & tetrapeptide corsslinked tetrapeptide (A2pm->D-ala)) (middle of chain) | periplasm | 3.4.16.4 | dacB [PP_2098] or dacA [PP_4803] | -

Subsystem: Murein Biosynthesis